One subsystem of SRR9220393.asm1 (Gibbons-Lab/2021_microbiome_course_data), a genome-scale metabolic model of an organism or community that the file does not name: 228 reactions and 260 genes (part 1 of 2).
The model file names no subsystems; reactions are grouped by the subsystem or pathway that their identifiers have in BiGG, VMH, KEGG or MetaCyc, so a group may be only a fragment of its pathway.

- 2 Hydroxymethyl phenol [extracellular space] + H+ [extracellular space] ⇌ 2 Hydroxymethyl phenol [cytosol] + H+ [cytosol]. 2  hydroxymethyl phenol transport inout via proton symport, no gene assigned.
- 2-Phosphoglycolate [extracellular space] + H+ [extracellular space] ⇌ 2-Phosphoglycolate [cytosol] + H+ [cytosol]. 2 Phosphoglycolate transport inout via proton symport, no gene assigned.
- Trans 4 Hydroxy L proline [extracellular space] ⇌ Trans 4 Hydroxy L proline [cytosol]. Trans-4-Hydroxy-L-proline transport (transport mechanism unknown - evidence from biolog data), no gene assigned.
- 4-Hydroxy-L-threonine [extracellular space] ⇌ 4-Hydroxy-L-threonine [periplasm]. 4-hydroxy-L-threonine transport, encoded by k141_101_25 or k141_14_21 or k141_187_20 or k141_223_1.
- N-Acetyl-D-glucosamine [extracellular space] + Phosphoenolpyruvate [cytosol] → N-Acetyl-D-glucosamine 6-phosphate [cytosol] + Pyruvate [cytosol]. N-Acetyl-D-glucosamine transport via PEP:Pyr PTS, encoded by k141_239_14 or k141_61_54 or (k141_235_33 and k141_239_14) or (k141_199_44 and k141_235_33 and k141_239_14).
- D-Galactose [extracellular space] + Phosphoenolpyruvate [cytosol] ⇌ D-Galactose 6-phosphate [cytosol] + Pyruvate [cytosol]. Galactose transport via PTS, encoded by k141_102_44 and k141_239_14 and k141_77_27.
- Lactose [extracellular space] + Phosphoenolpyruvate [cytosol] ⇌ Lactose-6-phosphate [cytosol] + Pyruvate [cytosol]. Lactose transport via PEP:Pyr PTS, encoded by k141_102_44 and k141_77_27.
- Adenosine [extracellular space] + H+ [extracellular space] → Adenosine [cytosol] + H+ [cytosol]. Adenosine transport in via proton symport, encoded by k141_195_26.
- Ala-Gln [extracellular space] + ATP [cytosol] + H2O [cytosol] → ADP [cytosol] + Ala-Gln [cytosol] + H+ [cytosol] + Phosphate [cytosol]. Dipeptide transport via ABC system ala-gln, encoded by k141_210_62.
- L-alanylglycine [extracellular space] + ATP [cytosol] + H2O [cytosol] → ADP [cytosol] + L-alanylglycine [cytosol] + H+ [cytosol] + Phosphate [cytosol]. Dipeptide transport via ABC system ala-gly, encoded by k141_210_62.
- Ala-His [extracellular space] + ATP [cytosol] + H2O [cytosol] → ADP [cytosol] + Ala-His [cytosol] + H+ [cytosol] + Phosphate [cytosol]. Dipeptide transport via ABC system ala-his, encoded by k141_210_62.
- Ala-Leu [extracellular space] + ATP [cytosol] + H2O [cytosol] → ADP [cytosol] + Ala-Leu [cytosol] + H+ [cytosol] + Phosphate [cytosol]. Dipeptide transport via ABC system ala-leu, encoded by k141_210_62.
- Ala-L-Thr-L [extracellular space] + ATP [cytosol] + H2O [cytosol] → ADP [cytosol] + Ala-L-Thr-L [cytosol] + H+ [cytosol] + Phosphate [cytosol]. Dipeptide transport via ABC system ala-thr, encoded by k141_210_62.
- L-Alanine [extracellular space] + ATP [cytosol] + H2O [cytosol] → ADP [cytosol] + L-Alanine [cytosol] + H+ [cytosol] + Phosphate [cytosol]. L-alanine transport via ABC system, encoded by k141_102_218 or k141_102_219 or k141_180_73 or k141_199_177 or (k141_130_113 and k141_130_114 and k141_130_115 and k141_130_116).
- Arbutin [extracellular space] + Phosphoenolpyruvate [cytosol] → Arbutin 6-phosphate [cytosol] + Pyruvate [cytosol]. Arbutin transport via PEPPyr PTS, encoded by k141_239_14 or (k141_239_14 and k141_61_54).
- L-Arabinose [extracellular space] + H+ [extracellular space] → L-Arabinose [cytosol] + H+ [cytosol]. L-arabinose transport via proton symport, encoded by k141_214_2 or k141_218_32.
- L-Ascorbate [extracellular space] + Phosphoenolpyruvate [cytosol] → L-ascorbate-6-phosphate [cytosol] + Pyruvate [cytosol]. L-ascorbate transport via PEP:Pyr PTS, encoded by k141_239_14 and k141_38_11.
- L-Asparagine [extracellular space] + H+ [extracellular space] → L-Asparagine [cytosol] + H+ [cytosol]. L asparagine reversible transport via proton symport, encoded by k141_191_4 or k141_193_24 or k141_38_63.
- Arsenite [cytosol] ⇌ Arsenite [extracellular space]. Arsenite transport via diffusion (extracellular to cytoplasm), encoded by k141_130_178.
- Arsenate [cytosol] → Arsenate [extracellular space]. Arsenate transporter, encoded by k141_130_178.
- L-Aspartate [extracellular space] + ATP [cytosol] + H2O [cytosol] → ADP [cytosol] + L-Aspartate [cytosol] + H+ [cytosol] + Phosphate [cytosol]. L-aspartate transport via ABC system (EC 3.6.3.21), encoded by k141_102_218 or k141_102_219 or k141_180_73 or k141_199_177 or (k141_102_218 and k141_102_219) or (k141_235_16 and k141_235_17 and k141_235_18).
- L-Aspartate [extracellular space] + H+ [extracellular space] → L-Aspartate [cytosol] + H+ [cytosol]. L aspartate reversible transport via proton symport, encoded by k141_191_4 or k141_193_24 or k141_256_12 or k141_38_127 or k141_38_63.
- Beta-Alanine [extracellular space] + H+ [extracellular space] → Beta-Alanine [cytosol] + H+ [cytosol]. Beta Alanine transport in via proton symport, encoded by k141_61_6.
- ATP [cytosol] + Biotin [extracellular space] + H2O [cytosol] → ADP [cytosol] + Biotin [cytosol] + H+ [cytosol] + Phosphate [cytosol]. Biotin ABC transporter, encoded by k141_198_9.
- ATP [cytosol] + Butanesulfonate [extracellular space] + H2O [cytosol] → ADP [cytosol] + Butanesulfonate [cytosol] + H+ [cytosol] + Phosphate [cytosol]. Butanesulfonate transport via ABC system, encoded by k141_14_26 and k141_197_21.
- ATP [cytosol] + Calcium [cytosol] + H2O [cytosol] → ADP [cytosol] + Calcium [extracellular space] + H+ [cytosol] + Phosphate [cytosol]. Calcium efflux  via ABC system (EC 3.6.3.8), encoded by k141_179_9.
- Calcium [cytosol] + H+ [extracellular space] → Calcium [extracellular space] + H+ [cytosol]. Calcium transport inout via proton antiporter, encoded by k141_39_20.
- 2 Ferrocytochrome c C42H53FeN8O6S2 [cytosol] + Hydrogen peroxide [periplasm] → 2 Ferricytochrome c C42H52FeN8O6S2 [cytosol] + 2 H2O [periplasm]. Cytochrome c peroxidase, encoded by k141_110_2.
- ATP [cytosol] + Cadmium [cytosol] + H2O [cytosol] → ADP [cytosol] + Cadmium [extracellular space] + H+ [cytosol] + Phosphate [cytosol]. Cadmium transport out via ABC system (EC 3.6.3.3, 3.6.3.46), encoded by k141_130_128 or k141_243_33.
- ATP [cytosol] + Cellobiose [extracellular space] + H2O [cytosol] → ADP [cytosol] + Cellobiose [cytosol] + H+ [cytosol] + Phosphate [cytosol]. Cellobiose transport via ATP transporter, encoded by k141_249_44 and k141_92_10.
- ATP [cytosol] + Choline sulfate [extracellular space] + H2O [cytosol] → ADP [cytosol] + Choline sulfate [cytosol] + H+ [cytosol] + Phosphate [cytosol]. Choline sulfate transport in via ABC system, encoded by k141_48_13 and k141_48_14.
- ATP [cytosol] + L-Carnitine [extracellular space] + H2O [cytosol] → ADP [cytosol] + L-Carnitine [cytosol] + H+ [cytosol] + Phosphate [cytosol]. L-carnitine transport via ABC system, encoded by k141_48_14 or (k141_48_13 and k141_48_14).
- ATP [cytosol] + Crotonobetaine [extracellular space] + H2O [cytosol] → ADP [cytosol] + Crotonobetaine [cytosol] + H+ [cytosol] + Phosphate [cytosol]. Crotonobetaine transport in via ABC system, encoded by k141_48_14 or (k141_48_13 and k141_48_14).
- ATP [cytosol] + L-Cysteine [extracellular space] + H2O [cytosol] → ADP [cytosol] + L-Cysteine [cytosol] + H+ [cytosol] + Phosphate [cytosol]. L-cysteine transport via ABC system (EC 3.6.3.21), encoded by k141_102_218 or k141_102_219 or k141_180_73 or k141_199_177 or (k141_101_121 and k141_102_219).
- Cytidine [extracellular space] + H+ [extracellular space] → Cytidine [cytosol] + H+ [cytosol]. Cytidine transport in via proton symport, encoded by k141_122_18 or k141_193_29 or k141_195_26.
- Chloride [extracellular space] ⇌ Chloride [cytosol]. Major Facilitator(MFS) TCDB:2.A.1.14.6, encoded by k141_127_20.
- D-Alanine [extracellular space] + H+ [extracellular space] → D-Alanine [cytosol] + H+ [cytosol]. D-alanine transport via proton symport, encoded by k141_138_3 or k141_18_12 or k141_81_31.
- Dodecanoate (n-C12:0) [periplasm] + H+ [periplasm] → Dodecanoate (n-C12:0) [cytosol] + H+ [cytosol]. Dodecanoate transport via proton symport, encoded by k141_140_13.
- Dihydroxyacetone [extracellular space] ⇌ Dihydroxyacetone [cytosol]. Dihydroxyacetone transport via facilitated diffusion, encoded by k141_4_29.
- Ala L asp L [extracellular space] + ATP [cytosol] + H2O [cytosol] → ADP [cytosol] + Ala L asp L [cytosol] + H+ [cytosol] + Phosphate [cytosol]. Dipeptide transport via ABC system  ala asp, encoded by k141_210_62 or (k141_249_73 and k141_92_7 and k141_92_8 and k141_92_9).
- ATP [cytosol] + Gly glu L [extracellular space] + H2O [cytosol] → ADP [cytosol] + Gly glu L [cytosol] + H+ [cytosol] + Phosphate [cytosol]. Dipeptide transport via ABC system  gly glu, encoded by k141_210_62 or (k141_249_73 and k141_92_7 and k141_92_8 and k141_92_9).
- ATP [cytosol] + H2O [cytosol] + Met L ala L C8H16N2O3S [extracellular space] → ADP [cytosol] + H+ [cytosol] + Met L ala L C8H16N2O3S [cytosol] + Phosphate [cytosol]. Dipeptide transport via ABC system  met ala, encoded by k141_210_62 or (k141_249_73 and k141_92_7 and k141_92_8 and k141_92_9).
- ATP [cytosol] + Gly asp L [extracellular space] + H2O [cytosol] → ADP [cytosol] + Gly asp L [cytosol] + H+ [cytosol] + Phosphate [cytosol]. Dipeptide transport via ABC system  gly asp, encoded by k141_210_62 or (k141_249_73 and k141_92_7 and k141_92_8 and k141_92_9).
- ATP [cytosol] + Gly pro L C7H12N2O3 [extracellular space] + H2O [cytosol] → ADP [cytosol] + Gly pro L C7H12N2O3 [cytosol] + H+ [cytosol] + Phosphate [cytosol]. Dipeptide transport via ABC system  gly pro L, encoded by k141_210_62 or (k141_249_73 and k141_92_7 and k141_92_8 and k141_92_9).
- ATP [cytosol] + Cys Gly [extracellular space] + H2O [cytosol] → ADP [cytosol] + Cys Gly [cytosol] + H+ [cytosol] + Phosphate [cytosol]. Dipeptide transport via ABC system  cgly, encoded by k141_210_62 or (k141_249_73 and k141_92_7 and k141_92_8 and k141_92_9).
- Ala L glu L [extracellular space] + ATP [cytosol] + H2O [cytosol] → ADP [cytosol] + Ala L glu L [cytosol] + H+ [cytosol] + Phosphate [cytosol]. Dipeptide transport via ABC system  ala glu, encoded by k141_210_62 or (k141_249_73 and k141_92_7 and k141_92_8 and k141_92_9).
- ATP [cytosol] + Gly asn L [extracellular space] + H2O [cytosol] → ADP [cytosol] + Gly asn L [cytosol] + H+ [cytosol] + Phosphate [cytosol]. Dipeptide transport via ABC system  gly asn, encoded by k141_210_62 or (k141_249_73 and k141_92_7 and k141_92_8 and k141_92_9).
- 5'-deoxyribose [cytosol] → 5'-deoxyribose [extracellular space]. 5-Deoxy-D-ribose transport by diffusion, no gene assigned.
- 5-Methylthio-5-deoxy-D-ribulose 1-phosphate [cytosol] → 5-Methylthio-5-deoxy-D-ribulose 1-phosphate [extracellular space]. S-methyl-5-thio-D-ribose 1-phosphate transport via diffusion, no gene assigned.
- H+ [extracellular space] + D-Serine [extracellular space] → H+ [cytosol] + D-Serine [cytosol]. D-serine transport via proton symport, encoded by k141_138_3 or k141_18_12 or k141_81_31.
- 1-deoxy-D-xylulose [extracellular space] ⇌ 1-deoxy-D-xylulose [periplasm]. 1-deoxy-d-xyluose transport, encoded by k141_101_25 or k141_14_21 or k141_187_20 or k141_223_1.
- Ethanolamine [extracellular space] + H+ [extracellular space] → Ethanolamine [cytosol] + H+ [cytosol]. Ethanolamine transport inout via proton symport, encoded by k141_239_40.
- ATP [cytosol] + Ethanesulfonate [extracellular space] + H2O [cytosol] → ADP [cytosol] + Ethanesulfonate [cytosol] + H+ [cytosol] + Phosphate [cytosol]. Ethanesulfonate transport via ABC system, encoded by k141_14_26 and k141_197_21.
- ATP [cytosol] + Fe2+ [extracellular space] + H2O [cytosol] → ADP [cytosol] + Fe2+ [cytosol] + H+ [cytosol] + Phosphate [cytosol]. Iron (II) transport via ABC system, encoded by k141_130_68 or k141_50_48 or (k141_176_38 and k141_50_50) or (k141_176_38 and k141_176_40 and k141_50_50) or (k141_176_40 and k141_83_4 and k141_83_5 and k141_83_6).
- ATP [cytosol] + Fe(III)dicitrate [extracellular space] + H2O [cytosol] → ADP [cytosol] + 2 Citrate [cytosol] + Iron (Fe3+) [cytosol] + H+ [cytosol] + Phosphate [cytosol]. Iron transport from ferric-dicitrate via ABC system, encoded by k141_176_38 and k141_50_50.
- Iron (Fe3+) [extracellular space] ⇌ Iron (Fe3+) [cytosol]. Ferric iron uptake, plasma membrane, encoded by (k141_116_10 and k141_199_117) or (k141_199_116 and k141_199_117).
- ATP [cytosol] + Iron (Fe3+) [extracellular space] + H2O [cytosol] → ADP [cytosol] + Iron (Fe3+) [cytosol] + H+ [cytosol] + Phosphate [cytosol]. Iron (III) transport via ABC system (EC 3.6.3.30), encoded by k141_128_10 or k141_128_11 or k141_15_34 or k141_176_40 or k141_217_11 or (k141_128_10 and k141_128_11) or (k141_128_10 and k141_15_33) or (k141_128_11 and k141_15_34) or (k141_15_33 and k141_15_34).
- ATP [cytosol] + 2 Citrate [extracellular space] + Iron (Fe3+) [extracellular space] + H2O [cytosol] → ADP [cytosol] + 2 Citrate [cytosol] + Iron (Fe3+) [cytosol] + H+ [cytosol] + Phosphate [cytosol]. Iron  III  dicitrate transport via ABC system, encoded by k141_128_10 or k141_83_3 or (k141_128_10 and k141_128_11) or (k141_15_33 and k141_15_34) or (k141_50_49 and k141_83_4 and k141_83_6).
- Formate [extracellular space] + H+ [extracellular space] → Formate [cytosol] + H+ [cytosol]. Formate transport in via proton symport, encoded by k141_124_35 or k141_42_5.
- D-Fructose [extracellular space] + Phosphoenolpyruvate [cytosol] → D-Fructose 1-phosphate [cytosol] + Pyruvate [cytosol]. D-fructose transport via PEP:Pyr PTS, encoded by k141_195_23 or (k141_102_124 and k141_239_14) or (k141_102_125 and k141_239_14) or (k141_102_126 and k141_201_36) or (k141_102_126 and k141_239_14) or (k141_195_23 and k141_239_14) or (k141_201_38 and k141_9_9) or (k141_4_54 and k141_4_55) or (k141_9_7 and k141_9_8 and k141_9_9) or (k141_102_124 and k141_102_125 and k141_102_126 and k141_239_14) or (k141_102_124 and k141_102_126 and k141_201_36 and k141_37_3) or (k141_201_35 and k141_37_2 and k141_9_7 and k141_9_8).
- D-Fructose [periplasm] + H+ [periplasm] → D-Fructose [cytosol] + H+ [cytosol]. D-fructose transport in via proton symport (periplasm), encoded by k141_249_40.
- Fumarate [extracellular space] + H+ [extracellular space] → Fumarate [cytosol] + H+ [cytosol]. Fumarate reversible transport via symport, encoded by k141_102_10 or k141_257_8.
- D-Galactonate [extracellular space] + H+ [extracellular space] → D-Galactonate [cytosol] + H+ [cytosol]. D-galactonate transport via proton symport, reversible, encoded by k141_4_67.
- D Galactarate [extracellular space] + H+ [extracellular space] → D Galactarate [cytosol] + H+ [cytosol]. Galactarate transport in via proton symport, encoded by k141_218_87.
- Galactitol [extracellular space] + Phosphoenolpyruvate [cytosol] → Galactitol 1-phosphate [cytosol] + Pyruvate [cytosol]. Galactitol transport via PEP:Pyr PTS, encoded by k141_239_14 or (k141_130_145 and k141_174_1) or (k141_130_145 and k141_239_14) or (k141_130_143 and k141_130_145 and k141_174_1).
- D-Galacturonate [extracellular space] + H+ [extracellular space] → D-Galacturonate [cytosol] + H+ [cytosol]. D-galacturonate transport via proton symport, reversible, encoded by k141_247_2.
- ATP [cytosol] + D-Galactose [extracellular space] + H2O [cytosol] → ADP [cytosol] + D-Galactose [cytosol] + H+ [cytosol] + Phosphate [cytosol]. D-galactose transport via ABC system (EC 3.6.3.17), encoded by k141_193_17 or (k141_217_10 and k141_217_8 and k141_217_9).
- D-Galactose [extracellular space] + H+ [extracellular space] → D-Galactose [cytosol] + H+ [cytosol]. D galactose transport in via proton symport, encoded by k141_102_83 or k141_218_32 or k141_218_75 or k141_259_66.
- D-Glucosamine [extracellular space] + Phosphoenolpyruvate [cytosol] → D-Glucosamine 6-phosphate [cytosol] + Pyruvate [cytosol]. D-glucosamine transport via PEP:Pyr PTS, encoded by k141_179_11 or k141_239_14 or k141_61_54 or (k141_235_33 and k141_239_14).
- ATP [cytosol] + Gamma-butyrobetaine [extracellular space] + H2O [cytosol] → ADP [cytosol] + Gamma-butyrobetaine [cytosol] + H+ [cytosol] + Phosphate [cytosol]. Gamma butyrobetaine transport in via ABC system, encoded by k141_48_13 and k141_48_14.
- D-Gluconate [extracellular space] + H+ [extracellular space] → D-Gluconate [cytosol] + H+ [cytosol]. D-gluconate transport via proton symport, reversible, encoded by k141_130_73 or k141_61_82.
- D-Glucuronate [extracellular space] + H+ [extracellular space] → D-Glucuronate [cytosol] + H+ [cytosol]. D-glucuronate transport via proton symport, reversible, encoded by k141_247_2 or k141_61_121.
- ATP [cytosol] + D-Glucose [extracellular space] + H2O [cytosol] → ADP [cytosol] + D-Glucose [cytosol] + H+ [cytosol] + Phosphate [cytosol]. D-glucose transport via ABC system (EC 3.6.3.17), encoded by k141_130_109 or (k141_217_8 and k141_249_64) or (k141_130_108 and k141_130_110 and k141_217_8) or (k141_217_10 and k141_217_8 and k141_217_9).
- D-Glucose [extracellular space] + Phosphoenolpyruvate [cytosol] → D-Glucose 6-phosphate [cytosol] + Pyruvate [cytosol]. D-glucose transport via PEP:Pyr PTS, encoded by k141_61_54 or (k141_102_124 and k141_239_14) or (k141_102_125 and k141_239_14) or (k141_102_126 and k141_239_14) or (k141_199_44 and k141_239_14) or (k141_218_59 and k141_239_15) or (k141_235_33 and k141_239_14) or (k141_199_44 and k141_210_76 and k141_239_14).
- ATP [cytosol] + L-Glutamine [extracellular space] + H2O [cytosol] → ADP [cytosol] + L-Glutamine [cytosol] + H+ [cytosol] + Phosphate [cytosol]. L-glutamine transport via ABC system (EC 3.6.3.21), encoded by k141_102_218 or k141_102_219 or k141_180_73 or k141_199_177 or k141_242_22 or (k141_101_123 and k141_235_16) or (k141_180_71 and k141_242_22) or (k141_180_72 and k141_180_73) or (k141_102_219 and k141_102_221 and k141_180_73) or (k141_102_219 and k141_180_71 and k141_180_72 and k141_40_1).
- ATP [cytosol] + Beta-1,3/1,4-glucan (Barley, n=6, Glc beta1->3,4 Glc) [extracellular space] + H2O [cytosol] → ADP [cytosol] + Beta-1,3/1,4-glucan (Barley, n=6, Glc beta1->3,4 Glc) [cytosol] + H+ [cytosol] + Phosphate [cytosol]. Glucan transport via ATP transporter, encoded by k141_195_11.
- ATP [cytosol] + Beta-1,3/1,4-glucan (Barley, n=4, Glc beta1->3,4 Glc) [extracellular space] + H2O [cytosol] → ADP [cytosol] + Beta-1,3/1,4-glucan (Barley, n=4, Glc beta1->3,4 Glc) [cytosol] + H+ [cytosol] + Phosphate [cytosol]. Glucan transport via ATP transporter, encoded by k141_195_11.
- ATP [cytosol] + L-Glutamate [extracellular space] + H2O [cytosol] → ADP [cytosol] + L-Glutamate [cytosol] + H+ [cytosol] + Phosphate [cytosol]. L-glutamate transport via ABC system (EC 3.6.3.21), encoded by k141_102_218 or k141_102_219 or k141_180_73 or k141_199_177 or (k141_102_218 and k141_102_219) or (k141_180_72 and k141_180_73) or (k141_235_16 and k141_235_17 and k141_235_18).
- L-Glutamate [extracellular space] + H+ [extracellular space] → L-Glutamate [cytosol] + H+ [cytosol]. L glutamate transport via proton symport  reversible, encoded by k141_102_83 or k141_193_24 or k141_256_12 or k141_38_127.
- L-Glutamate [extracellular space] + Sodium [extracellular space] → L-Glutamate [cytosol] + Sodium [cytosol]. Na+/glutamate symport, encoded by k141_102_37 or k141_180_152 or k141_256_12 or k141_38_127.
- Glycerol 3-phosphate [extracellular space] + H+ [extracellular space] → Glycerol 3-phosphate [cytosol] + H+ [cytosol]. Glycerol 3 phosphate transport in via proton symport, encoded by k141_101_54.
- ATP [cytosol] + Glycine betaine [extracellular space] + H2O [cytosol] → ADP [cytosol] + Glycine betaine [cytosol] + H+ [cytosol] + Phosphate [cytosol]. Glycine betaine transport via ABC system, encoded by k141_48_14 or (k141_48_13 and k141_48_14) or (k141_61_22 and k141_61_23) or (k141_48_14 and k141_48_15 and k141_61_22).
- Glycine betaine [extracellular space] + H+ [extracellular space] → Glycine betaine [cytosol] + H+ [cytosol]. Glycine betaine transport via proton symport, reversible, encoded by k141_168_2.
- ATP [cytosol] + Glycerol 3-phosphate [extracellular space] + H2O [cytosol] → ADP [cytosol] + Glycerol 3-phosphate [cytosol] + H+ [cytosol] + Phosphate [cytosol]. Sn-Glycerol 3-phosphate transport via ABC system (EC 3.6.3.20), encoded by (k141_130_108 and k141_130_109) or (k141_130_110 and k141_130_111).
- Glycerol 3-phosphate [extracellular space] + Phosphate [cytosol] → Glycerol 3-phosphate [cytosol] + Phosphate [extracellular space]. Glycerol-3-phosphate : phosphate antiporter, encoded by k141_101_54 or k141_214_21 or k141_28_8.
- ATP [cytosol] + Gly-Cys [extracellular space] + H2O [cytosol] → ADP [cytosol] + Gly-Cys [cytosol] + Phosphate [cytosol]. Gly-Cys ABC transporters, encoded by k141_210_62.
- ATP [cytosol] + Gly-Gln [extracellular space] + H2O [cytosol] → ADP [cytosol] + Gly-Gln [cytosol] + H+ [cytosol] + Phosphate [cytosol]. Dipeptide transport via ABC system gly-gln, encoded by k141_210_62.
- ATP [cytosol] + Glycine-glycine-glutamine tripeptide [extracellular space] + H2O [cytosol] → ADP [cytosol] + Glycine-glycine-glutamine tripeptide [cytosol] + H+ [cytosol] + Phosphate [cytosol]. Tripeptide transport, encoded by k141_210_62.
- ATP [cytosol] + Gly-Leu [extracellular space] + H2O [cytosol] → ADP [cytosol] + Gly-Leu [cytosol] + Phosphate [cytosol]. Gly-Leu ABC transporters, encoded by k141_210_62.
- ATP [cytosol] + Gly-Met [extracellular space] + H2O [cytosol] → ADP [cytosol] + Gly-Met [cytosol] + H+ [cytosol] + Phosphate [cytosol]. Dipeptide transport via ABC system gly-met, encoded by k141_210_62.
- ATP [cytosol] + Gly-Phe [extracellular space] + H2O [cytosol] → ADP [cytosol] + Gly-Phe [cytosol] + Phosphate [cytosol]. Gly-Phe ABC transporters, encoded by k141_210_62.
- ATP [cytosol] + Gly-Tyr [extracellular space] + H2O [cytosol] → ADP [cytosol] + Gly-Tyr [cytosol] + Phosphate [cytosol]. Gly-Try ABC transporters, encoded by k141_210_62.
- ATP [cytosol] + Glycine [periplasm] + H2O [cytosol] → ADP [cytosol] + Glycine [cytosol] + H+ [cytosol] + Phosphate [cytosol]. Glycine transport via ABC system, encoded by (k141_130_113 and k141_130_114 and k141_130_115) or (k141_40_1 and k141_40_2 and k141_40_3 and k141_40_4).
- ATP [cytosol] + Reduced glutathione [extracellular space] + H2O [cytosol] → ADP [cytosol] + Reduced glutathione [cytosol] + H+ [cytosol] + Phosphate [cytosol]. Glutathione transport, encoded by (k141_101_121 and k141_102_219) or (k141_102_218 and k141_102_219) or (k141_180_50 and k141_92_8) or (k141_130_138 and k141_180_50 and k141_195_11 and k141_249_45) or (k141_130_138 and k141_180_50 and k141_249_44 and k141_249_45) or (k141_180_47 and k141_180_50 and k141_195_11 and k141_249_45) or (k141_180_47 and k141_180_50 and k141_249_44 and k141_249_45) or (k141_180_50 and k141_195_11 and k141_249_43 and k141_249_45) or (k141_180_50 and k141_249_43 and k141_249_44 and k141_249_45).
- Hydrogen sulfide [cytosol] ⇌ Hydrogen sulfide [extracellular space]. H2s transport (diffusion), spontaneous (no gene).
- H+ [periplasm] + Hexadecanoate (n-C16:0) [periplasm] → H+ [cytosol] + Hexadecanoate (n-C16:0) [cytosol]. Hexadecanoate transport via proton symport, encoded by k141_101_160.
- ATP [cytosol] + H2O [cytosol] + Protoheme [extracellular space] → ADP [cytosol] + H+ [cytosol] + Protoheme [cytosol] + Phosphate [cytosol]. Heme transport via ABC system (EC 3.6.3.41), encoded by k141_101_10 or k141_83_6 or (k141_83_5 and k141_83_6).
- ATP [cytosol] + H2O [cytosol] + Hexanesulfonate [extracellular space] → ADP [cytosol] + H+ [cytosol] + Hexanesulfonate [cytosol] + Phosphate [cytosol]. Hexanesulfonate transport via ABC system, encoded by k141_14_26 and k141_197_21.
- Mercury charged 2 [extracellular space] ⇌ Mercury charged 2 [cytosol]. Mercury transport, no gene assigned.
- ATP [cytosol] + H2O [cytosol] + L-Histidine [extracellular space] → ADP [cytosol] + H+ [cytosol] + L-Histidine [cytosol] + Phosphate [cytosol]. L-histidine transport via ABC system (EC 3.6.3.21), encoded by k141_101_121 or k141_101_122 or k141_101_123 or k141_101_125 or k141_102_218 or k141_102_219 or k141_180_73 or k141_199_177.
- H+ [extracellular space] + L-Histidine [extracellular space] → H+ [cytosol] + L-Histidine [cytosol]. L histidine reversible transport via proton symport, encoded by k141_193_24.
- 4-Amino-5-hydroxymethyl-2-methylpyrimidine [extracellular space] + ATP [cytosol] + H2O [cytosol] → 4-Amino-5-hydroxymethyl-2-methylpyrimidine [cytosol] + ADP [cytosol] + H+ [cytosol] + Phosphate [cytosol]. Hydroxymethl pyrimidine phosphate ABC transport, encoded by k141_180_62.
- 4-Hydroxyphenylacetate [extracellular space] + H+ [extracellular space] → 4-Hydroxyphenylacetate [cytosol] + H+ [cytosol]. Ydroxyphenylacetate transport in via proton symporter, encoded by k141_101_42.
- H+ [extracellular space] + Hydroquinone [extracellular space] ⇌ H+ [cytosol] + Hydroquinone [cytosol]. Hydroquinone transport inout via proton symport, no gene assigned.
- Indole 3 acetaldehyde [cytosol] ⇌ Indole 3 acetaldehyde [extracellular space]. Indoleacetaldehyde transport  extracellular, no gene assigned.
- ATP [cytosol] + H2O [cytosol] + L-Isoleucine [extracellular space] → ADP [cytosol] + H+ [cytosol] + L-Isoleucine [cytosol] + Phosphate [cytosol]. L-isoleucine transport via ABC system, encoded by k141_102_218 or k141_102_219 or k141_180_73 or k141_199_177 or (k141_130_113 and k141_130_114 and k141_130_115 and k141_130_116).
- H+ [extracellular space] + L-Isoleucine [extracellular space] → H+ [cytosol] + L-Isoleucine [cytosol]. L isoleucine reversible transport via proton symport, encoded by k141_204_15.
- ATP [cytosol] + H2O [cytosol] + Myo-Inositol [extracellular space] → ADP [cytosol] + H+ [cytosol] + Myo-Inositol [cytosol] + Phosphate [cytosol]. Inositol transport in via ABC transport, encoded by k141_249_64.
- H+ [extracellular space] + Myo-Inositol [extracellular space] → H+ [cytosol] + Myo-Inositol [cytosol]. Inositol transport in via proton symport, encoded by k141_218_32 or k141_259_66 or k141_9_16.
- H+ [extracellular space] + Inosine [extracellular space] → H+ [cytosol] + Inosine [cytosol]. Inosine transport in via proton symport, encoded by k141_122_18.
- ATP [cytosol] + H2O [cytosol] + Isethionate [extracellular space] → ADP [cytosol] + H+ [cytosol] + Isethionate [cytosol] + Phosphate [cytosol]. Isethionate transport via ABC system, encoded by k141_14_26 and k141_197_21.
- ATP [cytosol] + H2O [cytosol] + Lactose [extracellular space] → ADP [cytosol] + H+ [cytosol] + Lactose [cytosol] + Phosphate [cytosol]. Lactose transport via ABC system (import), encoded by k141_130_109 or k141_249_44 or (k141_130_109 and k141_130_110).
- L-Cysteate [extracellular space] + ATP [cytosol] + H2O [cytosol] → L-Cysteate [cytosol] + ADP [cytosol] + H+ [cytosol] + Phosphate [cytosol]. Cysteate transport via ABC system, encoded by k141_14_26 and k141_197_21.
- ATP [cytosol] + H2O [cytosol] + L-Leucine [extracellular space] → ADP [cytosol] + H+ [cytosol] + L-Leucine [cytosol] + Phosphate [cytosol]. L-leucine transport via ABC system, encoded by k141_102_218 or k141_102_219 or k141_180_73 or k141_199_177 or (k141_130_113 and k141_130_114 and k141_130_115 and k141_130_116).
- L-Leucine [periplasm] + Sodium [periplasm] ⇌ L-Leucine [cytosol] + Sodium [cytosol]. L-leucine transport in via sodium symport, encoded by k141_204_15.
- H+ [extracellular space] + L-Leucine [extracellular space] → H+ [cytosol] + L-Leucine [cytosol]. L leucine reversible transport via proton symport, encoded by k141_204_15.

Subsystem: Transport